Glycerophospholipid metabolism in an organism or community that the file does not name
Subsystem of SRR9274984.asm1 (Gibbons-Lab/2021_microbiome_course_data), a genome-scale metabolic model of an organism or community that the file does not name. It holds 95 reactions and 10 genes.
The model file names no subsystems; reactions are grouped by the subsystem or pathway that their identifiers have in BiGG, VMH, KEGG or MetaCyc, so a group may be only a fragment of its pathway.

reaction | equation | compartment | EC | gene rule | PMID
2-acyl-glycerophospho-ethanolamine acyltransferase (n-C14:0) | 2-Acyl-sn-glycero-3-phosphoethanolamine (n-C14:0) + ATP + Tetradecanoate (n-C14:0) → AMP + Phosphatidylethanolamine (ditetradecanoyl, n-C14:0) + Diphosphate | cytosol | - | k141_90_25 | -
2-acyl-glycerophospho-ethanolamine acyltransferase (n-C16:0) | 2-Acyl-sn-glycero-3-phosphoethanolamine (n-C16:0) + ATP + Hexadecanoate (n-C16:0) → AMP + Phosphatidylethanolamine (dihexadecanoyl, n-C16:0) + Diphosphate | cytosol | 2.3.1.40 | k141_90_25 | -
2-acyl-glycerophospho-ethanolamine acyltransferase (n-C18:0) | 2-Acyl-sn-glycero-3-phosphoethanolamine (n-C18:0) + ATP + Octadecanoate (n-C18:0) → AMP + Phosphatidylethanolamine (dioctadecanoyl, n-C18:0) + Diphosphate | cytosol | 2.3.1.40 | k141_90_25 | -
2-acyl-glycerophospho-ethanolamine acyltransferase (n-C18:1) | 2-Acyl-sn-glycero-3-phosphoethanolamine (n-C18:1) + ATP + Octadecenoate (n-C18:1) → AMP + Phosphatidylethanolamine (dioctadec-11-enoyl, n-C18:1) + Diphosphate | cytosol | - | k141_90_25 | -
2-acyl-glycerophospho-glycerol acyltransferase (n-C14:0) | 2-Acyl-sn-glycero-3-phosphoglycerol (n-C14:0) + ATP + Tetradecanoate (n-C14:0) → AMP + Phosphatidylglycerol (ditetradecanoyl, n-C14:0) + Diphosphate | cytosol | - | k141_90_25 | -
2-acyl-glycerophospho-glycerol acyltransferase (n-C16:0) | 2-Acyl-sn-glycero-3-phosphoglycerol (n-C16:0) + ATP + Hexadecanoate (n-C16:0) → AMP + Phosphatidylglycerol (dihexadecanoyl, n-C16:0) + Diphosphate | cytosol | - | k141_90_25 | -
Cardiolipin synthase (n-C16:0) | 2 Phosphatidylglycerol (dihexadecanoyl, n-C16:0) ⇌ Cardiolipin (tetrahexadecanoyl, n-C16:0) + Glycerol | cytosol | - | - | -
CLS | CDP-1,2-dihexadecanoylglycerol + Phosphatidylglycerol (dihexadecanoyl, n-C16:0) ⇌ Cardiolipin (tetrahexadecanoyl, n-C16:0) + CMP + H+ | cytosol | - | - | -
2-acyl-glycerophospho-glycerol acyltransferase (n-C18:0) | 2-Acyl-sn-glycero-3-phosphoglycerol (n-C18:0) + ATP + Octadecanoate (n-C18:0) → AMP + Phosphatidylglycerol (dioctadecanoyl, n-C18:0) + Diphosphate | cytosol | - | k141_90_25 | -
2-acyl-glycerophospho-glycerol acyltransferase (n-C18:1) | 2-Acyl-sn-glycero-3-phosphoglycerol (n-C18:1) + ATP + Octadecenoate (n-C18:1) → AMP + Phosphatidylglycerol (dioctadec-11-enoyl, n-C18:1) + Diphosphate | cytosol | - | k141_90_25 | -
Acyl-(acyl carrier protein):phosphate acyltransferase (C12:0) | Dodecanoyl-ACP (n-C12:0ACP) + H+ + Phosphate → Acyl carrier protein + Dodecanoly-phosphate (n-C12:0) | cytosol | - | - | -
Acylphosphatase (C12:0) | Dodecanoly-phosphate (n-C12:0) + H2O → Dodecanoate (n-C12:0) + 2 H+ + Phosphate | cytosol | - | k141_1_38 | -
2-acyl-glycerophospho-ethanolamine acyltransferase (n-C12:0) | 2-Acyl-sn-glycero-3-phosphoethanolamine (n-C12:0) + ATP + Dodecanoate (n-C12:0) → AMP + Phosphatidylethanolamine (didodecanoyl, n-C12:0) + Diphosphate | cytosol | - | k141_90_25 | -
2-acyl-glycerophospho-glycerol acyltransferase (n-C12:0) | 2-Acyl-sn-glycero-3-phosphoglycerol (n-C12:0) + ATP + Dodecanoate (n-C12:0) → AMP + Phosphatidylglycerol (didodecanoyl, n-C12:0) + Diphosphate | cytosol | - | k141_90_25 | -
Acyl-(acyl carrier protein):phosphate acyltransferase (C14:1) | H+ + Phosphate + Cis-tetradec-7-enoyl-[acyl-carrier protein] (n-C14:1) → Acyl carrier protein + Tetradecanoyl-phosphate (n-C14:1) | cytosol | - | - | -
Acylphosphatase (C14:1) | H2O + Tetradecanoyl-phosphate (n-C14:1) → 2 H+ + Phosphate + Tetradecenoate (n-C14:1) | cytosol | - | k141_1_38 | -
2-acyl-glycerophospho-ethanolamine acyltransferase (n-C14:1) | 2-Acyl-sn-glycero-3-phosphoethanolamine (n-C14:1) + ATP + Tetradecenoate (n-C14:1) → AMP + Phosphatidylethanolamine (ditetradec-7-enoyl, n-C14:1) + Diphosphate | cytosol | - | k141_90_25 | -
2-acyl-glycerophospho-glycerol acyltransferase (n-C14:1) | 2-Acyl-sn-glycero-3-phosphoglycerol (n-C14:1) + ATP + Tetradecenoate (n-C14:1) → AMP + Phosphatidylglycerol (ditetradec-7-enoyl, n-C14:1) + Diphosphate | cytosol | - | k141_90_25 | -
Acyl-(acyl carrier protein):phosphate acyltransferase (C16:1) | H+ + Cis-hexadec-9-enoyl-[acyl-carrier protein] (n-C16:1) + Phosphate → Acyl carrier protein + Hexadecanoyl-phosphate (n-C16:1) | cytosol | - | - | -
Acylphosphatase (C16:1) | H2O + Hexadecanoyl-phosphate (n-C16:1) → 2 H+ + Hexadecenoate (n-C16:1) + Phosphate | cytosol | - | k141_1_38 | -
2-acyl-glycerophospho-ethanolamine acyltransferase (n-C16:1) | 2-Acyl-sn-glycero-3-phosphoethanolamine (n-C16:1) + ATP + Hexadecenoate (n-C16:1) → AMP + Phosphatidylethanolamine (dihexadec-9enoyl, n-C16:1) + Diphosphate | cytosol | - | k141_90_25 | -
2-acyl-glycerophospho-glycerol acyltransferase (n-C16:1) | 2-Acyl-sn-glycero-3-phosphoglycerol (n-C16:1) + ATP + Hexadecenoate (n-C16:1) → AMP + Phosphatidylglycerol (dihexadec-9-enoyl, n-C16:1) + Diphosphate | cytosol | - | k141_90_25 | -
Aldose reductase (acetol) | Acetol cytosol + H+ + Nicotinamide adenine dinucleotide - reduced → (R)-Propane-1,2-diol + Nicotinamide adenine dinucleotide | cytosol | - | k141_102_15 | -
Diacylglycerol kinase (n-C14:0) | 1,2-Diacyl-sn-glycerol (ditetradecanoyl, n-C14:0) + ATP → ADP + H+ + 1,2-ditetradecanoyl-sn-glycerol 3-phosphate | cytosol | - | - | -
CDP-diacylglycerol synthetase (n-C14:0) | CTP + H+ + 1,2-ditetradecanoyl-sn-glycerol 3-phosphate → CDP-1,2-ditetradecanoylglycerol + Diphosphate | cytosol | 2.7.7.41 | k141_56_14 | -
Phosphatidylglycerol synthase (n-C14:0) | CDP-1,2-ditetradecanoylglycerol + Glycerol 3-phosphate → CMP + H+ + Phosphatidylglycerophosphate (ditetradecanoyl, n-C14:0) | cytosol | - | k141_43_88 or k141_44_40 | -
Diacylglycerol kinase (n-C14:1) | 1,2-Diacyl-sn-glycerol (ditetradec-7-enoyl, n-C14:1) + ATP → ADP + H+ + 1,2-ditetradec-7-enoyl-sn-glycerol 3-phosphate | cytosol | - | - | -
CDP-diacylglycerol synthetase (n-C14:1) | CTP + H+ + 1,2-ditetradec-7-enoyl-sn-glycerol 3-phosphate → CDP-1,2-ditetradec-7-enoylglycerol + Diphosphate | cytosol | 2.7.7.41 | k141_56_14 | -
Phosphatidylglycerol synthase (n-C14:1) | CDP-1,2-ditetradec-7-enoylglycerol + Glycerol 3-phosphate → CMP + H+ + Phosphatidylglycerophosphate (ditetradec-7-enoyl, n-C14:1) | cytosol | - | k141_43_88 or k141_44_40 | -
Diacylglycerol kinase (n-C16:0) | 1,2-Diacyl-sn-glycerol (dihexadecanoyl, n-C16:0) + ATP → ADP + H+ + 1,2-dihexadecanoyl-sn-glycerol 3-phosphate | cytosol | 2.7.1.107 | k141_108_53 | -
CDP-diacylglycerol synthetase (n-C16:0) | CTP + H+ + 1,2-dihexadecanoyl-sn-glycerol 3-phosphate → CDP-1,2-dihexadecanoylglycerol + Diphosphate | cytosol | 2.7.7.41 | k141_56_14 | -
CDPPT160 | CDP-1,2-dihexadecanoylglycerol + Myo-Inositol → CMP + H+ + Phosphatidyl 1D myo inositol | cytosol | - | - | -
Phosphatidylglycerol synthase (n-C16:0) | CDP-1,2-dihexadecanoylglycerol + Glycerol 3-phosphate → CMP + H+ + Phosphatidylglycerophosphate (dihexadecanoyl, n-C16:0) | cytosol | 2.7.8.5 | k141_43_88 or k141_44_40 | -
Diacylglycerol kinase (n-C16:1) | 1,2-Diacyl-sn-glycerol (dihexadec-9-enoyl, n-C16:1) + ATP → ADP + H+ + 1,2-dihexadec-9-enoyl-sn-glycerol 3-phosphate | cytosol | - | - | -
CDP-diacylglycerol synthetase (n-C16:1) | CTP + H+ + 1,2-dihexadec-9-enoyl-sn-glycerol 3-phosphate → CDP-1,2-dihexadec-9-enoylglycerol + Diphosphate | cytosol | 2.7.7.41 | k141_56_14 | -
Phosphatidylglycerol synthase (n-C16:1) | CDP-1,2-dihexadec-9-enoylglycerol + Glycerol 3-phosphate → CMP + H+ + Phosphatidylglycerophosphate (dihexadec-9-enoyl, n-C16:1) | cytosol | 2.7.8.5 | k141_43_88 or k141_44_40 | -
Diacylglycerol kinase (n-C18:0) | 1,2-Diacyl-sn-glycerol (dioctadecanoyl, n-C18:0) + ATP → ADP + H+ + 1,2-dioctadecanoyl-sn-glycerol 3-phosphate | cytosol | - | - | -
CDP-diacylglycerol synthetase (n-C18:0) | CTP + H+ + 1,2-dioctadecanoyl-sn-glycerol 3-phosphate → CDP-1,2-dioctadecanoylglycerol + Diphosphate | cytosol | 2.7.7.41 | k141_56_14 | -
Phosphatidylglycerol synthase (n-C18:0) | CDP-1,2-dioctadecanoylglycerol + Glycerol 3-phosphate → CMP + H+ + Phosphatidylglycerophosphate (dioctadecanoyl, n-C18:0) | cytosol | 2.7.8.5 | k141_43_88 or k141_44_40 | -
Diacylglycerol kinase (n-C18:1) | 1,2-Diacyl-sn-glycerol (dioctadec-11-enoyl, n-C18:1) + ATP → ADP + H+ + 1,2-dioctadec-11-enoyl-sn-glycerol 3-phosphate | cytosol | - | - | -
CDP-diacylglycerol synthetase (n-C18:1) | CTP + H+ + 1,2-dioctadec-11-enoyl-sn-glycerol 3-phosphate → CDP-1,2-dioctadec-11-enoylglycerol + Diphosphate | cytosol | 2.7.7.41 | k141_56_14 | -
Phosphatidylglycerol synthase (n-C18:1) | CDP-1,2-dioctadec-11-enoylglycerol + Glycerol 3-phosphate → CMP + H+ + Phosphatidylglycerophosphate (dioctadec-11-enoyl, n-C18:1) | cytosol | 2.7.8.5 | k141_43_88 or k141_44_40 | -
Glycerol 3 phosphate dehydrogenase  NAD | Dihydroxyacetone phosphate + H+ + Nicotinamide adenine dinucleotide - reduced ⇌ Glycerol 3-phosphate + Nicotinamide adenine dinucleotide | cytosol | 1.1.1.8, 1.1.1.94 | k141_75_72 | -
Glycerol-3-phosphate acyltransferase (C12:0) | Dodecanoyl-ACP (n-C12:0ACP) + Glycerol 3-phosphate → 1-dodecanoyl-sn-glycerol 3-phosphate + Acyl carrier protein | cytosol | 2.3.1.15 | - | -
1-tetradecanoyl-sn-glycerol 3-phosphate O-acyltransferase (n-C12:0) | 1-dodecanoyl-sn-glycerol 3-phosphate + Dodecanoyl-ACP (n-C12:0ACP) → Acyl carrier protein + 1,2-didodecanoyl-sn-glycerol 3-phosphate | cytosol | 2.3.1.51 | k141_43_102 | -
CDP-diacylglycerol synthetase (n-C12:0) | CTP + H+ + 1,2-didodecanoyl-sn-glycerol 3-phosphate → CDP-1,2-didodecanoylglycerol + Diphosphate | cytosol | 2.7.7.41 | k141_56_14 | -
Phosphatidylglycerol synthase (n-C12:0) | CDP-1,2-didodecanoylglycerol + Glycerol 3-phosphate → CMP + H+ + Phosphatidylglycerophosphate (didodecanoyl, n-C12:0) | cytosol | 2.7.8.5 | k141_43_88 or k141_44_40 | -
Glycerol-3-phosphate acyltransferase (C14:1) | Glycerol 3-phosphate + Cis-tetradec-7-enoyl-[acyl-carrier protein] (n-C14:1) → 1-tetradec-7-enoyl-sn-glycerol 3-phosphate + Acyl carrier protein | cytosol | 2.3.1.15 | - | -
1-tetradec-7-enoyl-sn-glycerol 3-phosphate O-acyltransferase (n-C14:1) | 1-tetradec-7-enoyl-sn-glycerol 3-phosphate + Cis-tetradec-7-enoyl-[acyl-carrier protein] (n-C14:1) → Acyl carrier protein + 1,2-ditetradec-7-enoyl-sn-glycerol 3-phosphate | cytosol | 2.3.1.51 | k141_43_102 | -
Glycerol-3-phosphate acyltransferase (C16:1) | Glycerol 3-phosphate + Cis-hexadec-9-enoyl-[acyl-carrier protein] (n-C16:1) → 1-hexadec-9-enoyl-sn-glycerol 3-phosphate + Acyl carrier protein | cytosol | 2.3.1.15 | - | -
1-hexadec-7-enoyl-sn-glycerol 3-phosphate O-acyltransferase (n-C16:1) | 1-hexadec-9-enoyl-sn-glycerol 3-phosphate + Cis-hexadec-9-enoyl-[acyl-carrier protein] (n-C16:1) → Acyl carrier protein + 1,2-dihexadec-9-enoyl-sn-glycerol 3-phosphate | cytosol | 2.3.1.51 | k141_43_102 | -
Glycerophosphodiester phosphodiesterase (Glycerophosphocholine) | Sn-Glycero-3-phosphocholine + H2O → Choline + Glycerol 3-phosphate + H+ | cytosol | 3.1.4.2, 3.1.4.46 | k141_13_39 | -
Glycerophosphodiester phosphodiesterase (Glycerophosphoethanolamine) | Sn-Glycero-3-phosphoethanolamine + H2O → Ethanolamine + Glycerol 3-phosphate + H+ | cytosol | 3.1.4.2, 3.1.4.46 | k141_13_39 | -
Glycerophosphodiester phosphodiesterase (Glycerophosphoserine) | Glycerophosphoserine + H2O → Glycerol 3-phosphate + H+ + L-Serine | cytosol | 3.1.4.46 | k141_13_39 | -
Glycerophosphodiester phosphodiesterase (Glycerophosphoinositol) | Sn-Glycero-3-phospho-1-inositol + H2O → Glycerol 3-phosphate + H+ + Myo-Inositol | cytosol | 3.1.4.44 | k141_13_39 | -
Lysophospholipase L2 (2-acylglycerophosphoglycerol, n-C14:1) | 2-Acyl-sn-glycero-3-phosphoglycerol (n-C14:1) + H2O → Glycerophosphoglycerol + H+ + Tetradecenoate (n-C14:1) | cytosol | - | - | -
Glycerophosphodiester phosphodiesterase (Glycerophosphoglycerol) | Glycerophosphoglycerol + H2O → Glycerol 3-phosphate + Glycerol + H+ | cytosol | 3.1.4.46 | k141_13_39 | -
Lysophospholipase L2 (2-acylglycerophosphoglycerol, n-C16:1) | 2-Acyl-sn-glycero-3-phosphoglycerol (n-C16:1) + H2O → Glycerophosphoglycerol + H+ + Hexadecenoate (n-C16:1) | cytosol | - | - | -
Phosphatidate phosphatase (periplasmic, n-C14:1) | H2O + 1,2-ditetradec-7-enoyl-sn-glycerol 3-phosphate → 1,2-Diacyl-sn-glycerol (ditetradec-7-enoyl, n-C14:1) + Phosphate | periplasm | - | - | -
Phosphatidate phosphatase (periplasmic, n-C16:0) | H2O + 1,2-dihexadecanoyl-sn-glycerol 3-phosphate → 1,2-Diacyl-sn-glycerol (dihexadecanoyl, n-C16:0) + Phosphate | periplasm | 3.1.3.4 | - | -
Phosphatidate phosphatase (periplasmic, n-C16:1) | H2O + 1,2-dihexadec-9-enoyl-sn-glycerol 3-phosphate → 1,2-Diacyl-sn-glycerol (dihexadec-9-enoyl, n-C16:1) + Phosphate | periplasm | - | - | -
Phosphatidylglycerol phosphate phosphatase (periplasm, n-C14:0) | H2O + Phosphatidylglycerophosphate (didodecanoyl, n-C12:0) → Phosphatidylglycerol (didodecanoyl, n-C12:0) + Phosphate | periplasm | 3.1.3.27 | - | -
Phospholipase A1 (phosphatidylglycerol, n-C12:0) (periplasm) | H2O + Phosphatidylglycerol (didodecanoyl, n-C12:0) → 2-Acyl-sn-glycero-3-phosphoglycerol (n-C12:0) + Dodecanoate (n-C12:0) + H+ | periplasm | - | - | -
Phospholipase A2 (phosphatidylglycerol, n-C12:0) (periplasm) | H2O + Phosphatidylglycerol (didodecanoyl, n-C12:0) → 1-Acyl-sn-glycero-3-phosphoglycerol (n-C12:0) + Dodecanoate (n-C12:0) + H+ | periplasm | - | - | -
Lysophospholipase L1 (2-acylglycerophosphoglycerol, n-C12:0) (periplasm) | 1-Acyl-sn-glycero-3-phosphoglycerol (n-C12:0) + H2O → Dodecanoate (n-C12:0) + Glycerophosphoglycerol + H+ | periplasm | - | - | -
Phosphatidylglycerol phosphate phosphatase (periplasm, n-C14:0) | H2O + Phosphatidylglycerophosphate (ditetradecanoyl, n-C14:0) → Phosphatidylglycerol (ditetradecanoyl, n-C14:0) + Phosphate | periplasm | - | - | -
Cardiolipin synthase (periplasmic, n-C14:0) | 2 Phosphatidylglycerol (ditetradecanoyl, n-C14:0) ⇌ Cardiolipin (tetratetradecanoyl, n-C14:0) + Glycerol | periplasm | - | - | -
Cardiolipin hydrolase (periplasm, n-C14:0) | Cardiolipin (tetratetradecanoyl, n-C14:0) + H2O → H+ + 1,2-ditetradecanoyl-sn-glycerol 3-phosphate + Phosphatidylglycerol (ditetradecanoyl, n-C14:0) | periplasm | - | - | -
Phosphatidate phosphatase (periplasmic, n-C14:0) | H2O + 1,2-ditetradecanoyl-sn-glycerol 3-phosphate → 1,2-Diacyl-sn-glycerol (ditetradecanoyl, n-C14:0) + Phosphate | periplasm | - | - | -
Phospholipase A1 (phosphatidylglycerol, n-C14:0) (periplasm) | H2O + Phosphatidylglycerol (ditetradecanoyl, n-C14:0) → 2-Acyl-sn-glycero-3-phosphoglycerol (n-C14:0) + H+ + Tetradecanoate (n-C14:0) | periplasm | - | - | -
Cardiolipin synthase (periplasmic, n-C18:0) | 2 Phosphatidylglycerol (dioctadecanoyl, n-C18:0) ⇌ Cardiolipin (tetraoctadecanoyl, n-C18:0) + Glycerol | periplasm | - | - | -
Cardiolipin hydrolase (periplasm, n-C18:0) | Cardiolipin (tetraoctadecanoyl, n-C18:0) + H2O → H+ + 1,2-dioctadecanoyl-sn-glycerol 3-phosphate + Phosphatidylglycerol (dioctadecanoyl, n-C18:0) | periplasm | - | - | -
Phosphatidate phosphatase (periplasmic, n-C18:0) | H2O + 1,2-dioctadecanoyl-sn-glycerol 3-phosphate → 1,2-Diacyl-sn-glycerol (dioctadecanoyl, n-C18:0) + Phosphate | periplasm | - | - | -
Phospholipase A1 (phosphatidylglycerol, n-C18:0) (periplasm) | H2O + Phosphatidylglycerol (dioctadecanoyl, n-C18:0) → 2-Acyl-sn-glycero-3-phosphoglycerol (n-C18:0) + H+ + Octadecanoate (n-C18:0) | periplasm | - | - | -
Cardiolipin synthase (periplasmic, n-C18:1) | 2 Phosphatidylglycerol (dioctadec-11-enoyl, n-C18:1) ⇌ Cardiolipin (tetraoctadec-11-enoyl, n-C18:1) + Glycerol | periplasm | - | - | -
Cardiolipin hydrolase (periplasm, n-C18:1) | Cardiolipin (tetraoctadec-11-enoyl, n-C18:1) + H2O → H+ + 1,2-dioctadec-11-enoyl-sn-glycerol 3-phosphate + Phosphatidylglycerol (dioctadec-11-enoyl, n-C18:1) | periplasm | - | - | -
Phosphatidate phosphatase (periplasmic, n-C18:1) | H2O + 1,2-dioctadec-11-enoyl-sn-glycerol 3-phosphate → 1,2-Diacyl-sn-glycerol (dioctadec-11-enoyl, n-C18:1) + Phosphate | periplasm | - | - | -
Phospholipase A1 (phosphatidylglycerol, n-C18:1) (periplasm) | H2O + Phosphatidylglycerol (dioctadec-11-enoyl, n-C18:1) → 2-Acyl-sn-glycero-3-phosphoglycerol (n-C18:1) + H+ + Octadecenoate (n-C18:1) | periplasm | - | - | -
Phosphatidylglycerol phosphate phosphatase (periplasm, n-C14:1) | H2O + Phosphatidylglycerophosphate (ditetradec-7-enoyl, n-C14:1) → Phosphatidylglycerol (ditetradec-7-enoyl, n-C14:1) + Phosphate | periplasm | - | - | -
Phospholipase A1 (phosphatidylglycerol, n-C14:1) (periplasm) | H2O + Phosphatidylglycerol (ditetradec-7-enoyl, n-C14:1) → 2-Acyl-sn-glycero-3-phosphoglycerol (n-C14:1) + H+ + Tetradecenoate (n-C14:1) | periplasm | - | - | -
Phosphatidylglycerol phosphate phosphatase (periplasm, n-C16:0) | H2O + Phosphatidylglycerophosphate (dihexadecanoyl, n-C16:0) → Phosphatidylglycerol (dihexadecanoyl, n-C16:0) + Phosphate | periplasm | 3.1.3.27 | - | -
Phospholipase A1 (phosphatidylglycerol, n-C16:0) (periplasm) | H2O + Phosphatidylglycerol (dihexadecanoyl, n-C16:0) → 2-Acyl-sn-glycero-3-phosphoglycerol (n-C16:0) + H+ + Hexadecanoate (n-C16:0) | periplasm | - | - | -
Phosphatidylglycerol phosphate phosphatase (periplasm, n-C16:1) | H2O + Phosphatidylglycerophosphate (dihexadec-9-enoyl, n-C16:1) → Phosphatidylglycerol (dihexadec-9-enoyl, n-C16:1) + Phosphate | periplasm | 3.1.3.27 | - | -
Phospholipase A1 (phosphatidylglycerol, n-C16:1) (periplasm) | H2O + Phosphatidylglycerol (dihexadec-9-enoyl, n-C16:1) → 2-Acyl-sn-glycero-3-phosphoglycerol (n-C16:1) + H+ + Hexadecenoate (n-C16:1) | periplasm | - | - | -
Phosphatidylglycerol phosphate phosphatase (periplasm, n-C18:0) | H2O + Phosphatidylglycerophosphate (dioctadecanoyl, n-C18:0) → Phosphatidylglycerol (dioctadecanoyl, n-C18:0) + Phosphate | periplasm | 3.1.3.27 | - | -
Phosphatidylglycerol phosphate phosphatase (periplasm, n-C18:1) | H2O + Phosphatidylglycerophosphate (dioctadec-11-enoyl, n-C18:1) → Phosphatidylglycerol (dioctadec-11-enoyl, n-C18:1) + Phosphate | periplasm | 3.1.3.27 | - | -
Phospholipase A1 (phosphatidylethanolamine, n-C12:0) (periplasm) | H2O + Phosphatidylethanolamine (didodecanoyl, n-C12:0) → 2-Acyl-sn-glycero-3-phosphoethanolamine (n-C12:0) + Dodecanoate (n-C12:0) + H+ | periplasm | - | - | -
Phospholipase A1 (phosphatidylethanolamine, n-C14:0) (periplasm) | H2O + Phosphatidylethanolamine (ditetradecanoyl, n-C14:0) → 2-Acyl-sn-glycero-3-phosphoethanolamine (n-C14:0) + H+ + Tetradecanoate (n-C14:0) | periplasm | - | - | -
Phospholipase A1 (phosphatidylethanolamine, n-C14:1) (periplasm) | H2O + Phosphatidylethanolamine (ditetradec-7-enoyl, n-C14:1) → 2-Acyl-sn-glycero-3-phosphoethanolamine (n-C14:1) + H+ + Tetradecenoate (n-C14:1) | periplasm | - | - | -
Phospholipase A1 (phosphatidylethanolamine, n-C16:0) (periplasm) | H2O + Phosphatidylethanolamine (dihexadecanoyl, n-C16:0) → 2-Acyl-sn-glycero-3-phosphoethanolamine (n-C16:0) + H+ + Hexadecanoate (n-C16:0) | periplasm | 3.1.1.32 | - | -
Phospholipase A1 (phosphatidylethanolamine, n-C16:1) (periplasm) | H2O + Phosphatidylethanolamine (dihexadec-9enoyl, n-C16:1) → 2-Acyl-sn-glycero-3-phosphoethanolamine (n-C16:1) + H+ + Hexadecenoate (n-C16:1) | periplasm | - | - | -
Phospholipase A1 (phosphatidylethanolamine, n-C18:0) (periplasm) | H2O + Phosphatidylethanolamine (dioctadecanoyl, n-C18:0) → 2-Acyl-sn-glycero-3-phosphoethanolamine (n-C18:0) + H+ + Octadecanoate (n-C18:0) | periplasm | 3.1.1.32 | - | -
Phospholipase A1 (phosphatidylethanolamine, n-C18:1) (periplasm) | H2O + Phosphatidylethanolamine (dioctadec-11-enoyl, n-C18:1) → 2-Acyl-sn-glycero-3-phosphoethanolamine (n-C18:1) + H+ + Octadecenoate (n-C18:1) | periplasm | - | - | -
Phospholipase A2 (phosphatidate, n-C12:0) (periplasm) | H2O + 1,2-didodecanoyl-sn-glycerol 3-phosphate → 1-dodecanoyl-sn-glycerol 3-phosphate + Dodecanoate (n-C12:0) + H+ | periplasm | 3.1.1.4 | - | -
Lysophospholipase L1 (2-acylglycerophosphotidate, n-C12:0) (periplasm) | 1-dodecanoyl-sn-glycerol 3-phosphate + H2O → Dodecanoate (n-C12:0) + Glycerol 3-phosphate + H+ | periplasm | 3.1.1.5 | - | -

Genes: k141_90_25, k141_43_102, k141_102_15, k141_1_38, k141_108_53, k141_56_14, k141_75_72, k141_13_39, k141_43_88, k141_44_40